iCBI665 (debolina27/UCYN-A-symbiosis-metabolic-modeling): Pentose phosphate pathway
Organism: an organism or community that the file does not name
11 reactions and 9 genes.
The model file names no subsystems; reactions are grouped by the subsystem or pathway that their identifiers have in BiGG, VMH, KEGG or MetaCyc, so a group may be only a fragment of its pathway.

1. 6-Phospho-D-gluconate:NADP+ 2-oxidoreductase (decarboxylating) (rxn01115), EC 1.1.1.351, 1.1.1.44
   NADP + 6-Phospho-D-gluconate <=> NADPH + CO2 + D-Ribulose5-phosphate  (cytosol)
   Genes: UCYN_06970

2. D-Ribulose-5-phosphate 3-epimerase (rxn01116), EC 5.1.3.1
   D-Ribulose5-phosphate <=> D-Xylulose5-phosphate  (cytosol)
   Genes: UCYN_01930

3. Sedoheptulose-7-phosphate:D-glyceraldehyde-3-phosphate (rxn01200), EC 2.2.1.1
   Sedoheptulose7-phosphate + Glyceraldehyde3-phosphate <=> ribose-5-phosphate + D-Xylulose5-phosphate  (cytosol)
   Genes: UCYN_07010

4. ATP:D-ribose 5-phosphotransferase (rxn00772), EC 2.7.1.15
   ATP + D-Ribose <=> ribose-5-phosphate + ADP + H+  (cytosol)
   Genes: UCYN_09840

5. D-Ribose 1,5-phosphomutase (rxn00778), EC 5.4.2.2, 5.4.2.7
   Ribose 1-phosphate <=> ribose-5-phosphate  (cytosol)
   Genes: UCYN_00830

6. ATP:D-ribose-5-phosphate pyrophosphotransferase (rxn00770), EC 2.7.6.1
   ribose-5-phosphate + ATP <=> AMP + H+ + PRPP  (cytosol)
   Genes: UCYN_04270

7. D-Ribose-5-phosphate ketol-isomerase (rxn00777), EC 5.3.1.6
   ribose-5-phosphate <=> D-Ribulose5-phosphate  (cytosol)
   Genes: UCYN_09750

8. 2-Deoxy-D-ribose-5-phosphate acetaldehyde-lyase (rxn00784), EC 4.1.2.4
   deoxyribose-5-phosphate <=> Glyceraldehyde3-phosphate + Acetaldehyde  (cytosol)
   Genes: UCYN_08630

9. Sedoheptulose-7-phosphate:D-glyceraldehyde-3-phosphate (rxn01333), EC 2.2.1.2
   Sedoheptulose7-phosphate + Glyceraldehyde3-phosphate <=> D-Erythrose4-phosphate + D-fructose-6-phosphate  (cytosol)
   Genes: UCYN_02110

10. 2-Deoxy-D-ribose 1-phosphate 1,5-phosphomutase (rxn01986), EC 5.4.2.7
   deoxyribose-5-phosphate <=> deoxyribose-1-phosphate  (cytosol)
   Genes: UCYN_00830

11. Deoxyribokinase (rxn01987), EC 2.7.1.15
   deoxyribose-5-phosphate + ADP <=> ATP + Thyminose  (cytosol)
   Genes: UCYN_09840